Pathway: Amino sugar and nucleotide sugar metabolism - Porphyrobacter sp. YT40
KEGG pathway pot00520
Organism: Porphyrobacter sp. YT40 (Prokaryotes > Bacteria > Alphaproteobacteria > Porphyrobacter)
Projected from a reference pathway through KEGG orthologs, so not all of it need apply to this organism.
Class: Metabolism > Glycan biosynthesis and metabolism

## UDP-MurNAc biosynthesis, Fru-6P => UDP-MurNAc (module M00995, complete in this genome)
Step 1: D-Fructose 6-phosphate => D-Glucosamine 6-phosphate. L-Glutamine + D-Fructose 6-phosphate <=> L-Glutamate + D-Glucosamine 6-phosphate (R00768, EC 2.6.1.16). Catalysed by glutamine---fructose-6-phosphate transaminase (isomerizing): glmS (E2E27_14790).
Step 2: D-Glucosamine 6-phosphate <=> alpha-D-Glucosamine 1-phosphate. alpha-D-Glucosamine 1-phosphate <=> D-Glucosamine 6-phosphate (R02060, EC 5.4.2.10). Catalysed by phosphoglucosamine mutase: E2E27_00715.
Step 3: alpha-D-Glucosamine 1-phosphate => N-Acetyl-alpha-D-glucosamine 1-phosphate. Acetyl-CoA + alpha-D-Glucosamine 1-phosphate <=> CoA + N-Acetyl-alpha-D-glucosamine 1-phosphate (R05332, EC 2.3.1.157). Catalysed by bifunctional UDP-N-acetylglucosamine pyrophosphorylase / glucosamine-1-phosphate N-acetyltransferase: glmU (E2E27_08765).
Step 4: N-Acetyl-alpha-D-glucosamine 1-phosphate => UDP-N-acetyl-alpha-D-glucosamine. UTP + N-Acetyl-alpha-D-glucosamine 1-phosphate <=> Diphosphate + UDP-N-acetyl-alpha-D-glucosamine (R00416, EC 2.7.7.23). Catalysed by bifunctional UDP-N-acetylglucosamine pyrophosphorylase / glucosamine-1-phosphate N-acetyltransferase: glmU.
Step 5: UDP-N-acetyl-alpha-D-glucosamine => UDP-N-acetyl-3-(1-carboxyvinyl)-D-glucosamine. Phosphoenolpyruvate + UDP-N-acetyl-alpha-D-glucosamine <=> UDP-N-acetyl-3-(1-carboxyvinyl)-D-glucosamine + Orthophosphate (R00660, EC 2.5.1.7). Catalysed by UDP-N-acetylglucosamine 1-carboxyvinyltransferase: murA (E2E27_03000).
Step 6: UDP-N-acetyl-3-(1-carboxyvinyl)-D-glucosamine => UDP-N-acetylmuramate. UDP-N-acetylmuramate + NAD+ <=> UDP-N-acetyl-3-(1-carboxyvinyl)-D-glucosamine + NADH + H+ (R03191, EC 1.3.1.98). Catalysed by UDP-N-acetylmuramate dehydrogenase: murB (E2E27_15550). Alternatively: UDP-N-acetylmuramate + NADP+ <=> UDP-N-acetyl-3-(1-carboxyvinyl)-D-glucosamine + NADPH + H+ (R03192, EC 1.3.1.98). Catalysed by UDP-N-acetylmuramate dehydrogenase: murB.

## UDP-Glc biosynthesis, Glc => UDP-Glc (module M00549, complete in this genome)
Step 1: alpha-D-Glucose => alpha-D-Glucose 6-phosphate. ATP + alpha-D-Glucose <=> ADP + alpha-D-Glucose 6-phosphate (R01786, EC 2.7.1.2). Catalysed by glucokinase: E2E27_16135.
Step 2: alpha-D-Glucose 6-phosphate <=> D-Glucose 1-phosphate. D-Glucose 1-phosphate <=> alpha-D-Glucose 6-phosphate (R00959, EC 5.4.2.2). Catalysed by phosphoglucomutase: E2E27_04445.
Step 3: D-Glucose 1-phosphate <=> UDP-glucose. UTP + D-Glucose 1-phosphate <=> Diphosphate + UDP-glucose (R00289, EC 2.7.7.9). Catalysed by UTP--glucose-1-phosphate uridylyltransferase: E2E27_02995.

## GDP-Man biosynthesis, Fru-6P => GDP-Man (module M01000, complete in this genome)
Step 1: D-Fructose 6-phosphate <=> D-Mannose 6-phosphate. D-Mannose 6-phosphate <=> D-Fructose 6-phosphate (R00772, EC 5.3.1.8). Catalysed by mannose-6-phosphate isomerase: E2E27_01295.
Step 2: D-Mannose 6-phosphate <=> D-Mannose 1-phosphate (R01818, EC 5.4.2.8). Catalysed by phosphomannomutase: E2E27_04125.
Step 3: D-Mannose 1-phosphate <=> GDP-mannose. GTP + D-Mannose 1-phosphate <=> Diphosphate + GDP-mannose (R00885, EC 2.7.7.13). Catalysed by mannose-1-phosphate guanylyltransferase: E2E27_01300.

## UDP-GlcA/GalA biosynthesis, UDP-Glc => UDP-GlcA => UDP-GalA (module M00999, complete in this genome)
Step 1: UDP-glucose => UDP-glucuronate. UDP-glucose + H2O + 2 NAD+ <=> UDP-glucuronate + 2 NADH + 2 H+ (R00286, EC 1.1.1.22). Catalysed by UDPglucose 6-dehydrogenase: E2E27_06955.
Step 2: UDP-glucuronate <=> UDP-D-galacturonate (R01385, EC 5.1.3.6). Catalysed by UDP-glucuronate 4-epimerase: E2E27_03495.

## UDP-MurNAc biosynthesis, anhMurNAc => UDP-MurNAc (module M00996, partly present)
Step 1: 1,6-Anhydro-N-acetyl-beta-muramate => N-Acetylmuramic acid 6-phosphate. Reaction R12755. No gene is listed for this step.
Step 2: N-Acetylmuramic acid 6-phosphate => N-Acetylmuramate. Reaction R11785. No gene is listed for this step.
Step 3: N-Acetylmuramate => N-Acetylmuramic acid alpha-1-phosphate. N-Acetylmuramate + ATP <=> N-Acetylmuramic acid alpha-1-phosphate + ADP (R11024, EC 2.7.1.221). Catalysed by N-acetylmuramate 1-kinase: E2E27_13045.
Step 4: N-Acetylmuramic acid alpha-1-phosphate => UDP-N-acetylmuramate. N-Acetylmuramic acid alpha-1-phosphate + UTP <=> UDP-N-acetylmuramate + Diphosphate (R11025, EC 2.7.7.99). Catalysed by N-acetyl-alpha-D-muramate 1-phosphate uridylyltransferase: E2E27_13040.

## Further reactions
* alpha-D-Galactose => alpha-D-Galactose 1-phosphate. ATP + alpha-D-Galactose <=> ADP + alpha-D-Galactose 1-phosphate (R01092, EC 2.7.1.6). Catalysed by galactokinase: E2E27_06080.
* UDP-glucose <=> UDP-alpha-D-galactose (R00291, EC 5.1.3.2). Catalysed by UDP-glucose 4-epimerase: galE (E2E27_00195).
* UDP-N-acetyl-alpha-D-glucosamine <=> UDP-N-acetyl-D-mannosamine (R00420, EC 5.1.3.14). Catalysed by UDP-N-acetylglucosamine 2-epimerase (non-hydrolysing): E2E27_05735.
* N-Acetyl-D-glucosamine => N-Acetyl-alpha-D-glucosamine 1-phosphate. N-Acetyl-D-glucosamine + ATP <=> N-Acetyl-alpha-D-glucosamine 1-phosphate + ADP (R08968, EC 2.7.1.162, 2.7.1.-). Catalysed by N-acetylmuramate 1-kinase: E2E27_13045.
* Chitobiose => N-Acetyl-D-glucosamine. Chitobiose + H2O <=> 2 N-Acetyl-D-glucosamine (R00022, EC 3.2.1.52). Catalysed by beta-N-acetylhexosaminidase: nagZ (E2E27_15775).
* alpha-D-Glucose 6-phosphate <=> beta-D-Fructose 6-phosphate (R02740, EC 5.3.1.9). Catalysed by glucose-6-phosphate isomerase: E2E27_13250.
* alpha-D-Glucose 6-phosphate <=> D-Fructose 6-phosphate (R13199, EC 5.3.1.9). Catalysed by glucose-6-phosphate isomerase: E2E27_13250.
* D-Glucose 1-phosphate <=> ADP-glucose. ATP + D-Glucose 1-phosphate <=> Diphosphate + ADP-glucose (R00948, EC 2.7.7.27). Catalysed by glucose-1-phosphate adenylyltransferase: glgC (E2E27_04455).
* D-Glucose 1-phosphate => dTDP-glucose. dTTP + D-Glucose 1-phosphate <=> Diphosphate + dTDP-glucose (R02328, EC 2.7.7.24). Catalysed by glucose-1-phosphate thymidylyltransferase: rfbA (E2E27_05635).
* 1,4-beta-D-Xylan => D-Xylose. D-Xylose + 1,4-beta-D-Xylan <=> 1,4-beta-D-Xylan + H2O (R01433, EC 3.2.1.37). Catalysed by xylan 1,4-beta-xylosidase: E2E27_07775.
* Arabinan => L-Arabinose. Arabinan + H2O <=> Arabinan + L-Arabinose (R01762, EC 3.2.1.55). Catalysed by alpha-L-arabinofuranosidase: E2E27_08040.
* D-Mannose => D-Mannose 6-phosphate. Protein N(pi)-phospho-L-histidine + D-Mannose <=> Protein histidine + D-Mannose 6-phosphate (R02630, EC 2.7.1.191). Catalysed by mannose PTS system EIIA component: E2E27_15040.
* GDP-mannose => GDP-D-mannuronate. GDP-mannose + H2O + 2 NAD+ <=> GDP-D-mannuronate + 2 NADH + 2 H+ (R00880, EC 1.1.1.132). Catalysed by GDP-mannose 6-dehydrogenase: E2E27_01460.
* D-Fructose => D-Fructose 6-phosphate. ATP + D-Fructose <=> ADP + D-Fructose 6-phosphate (R00760, EC 2.7.1.4). Catalysed by fructokinase: E2E27_16175.

## Modules complete in this genome
* UDP-Glc biosynthesis, Glc => UDP-Glc (M00549)
* UDP-GlcNAc biosynthesis, prokaryotes, Fru-6P => UDP-GlcNAc (M00909)
* UDP-MurNAc biosynthesis, Fru-6P => UDP-MurNAc (M00995)
* UDP-GlcA/GalA biosynthesis, UDP-Glc => UDP-GlcA => UDP-GalA (M00999)
* GDP-Man biosynthesis, Fru-6P => GDP-Man (M01000)
